linamarin biosynthesis in an organism or community that the file does not name
Subsystem of Model Exported from COBRA Toolbox (duartetorreserick/Genome-scale_metabolic_reconstruction), a genome-scale metabolic model of an organism or community that the file does not name. It holds 6 reactions.
The model file names no subsystems; reactions are grouped by the subsystem or pathway that their identifiers have in BiGG, VMH, KEGG or MetaCyc, so a group may be only a fragment of its pathway.

reaction | equation | compartment | EC | gene rule | PMID
CYP79D1 | NADPH + oxygen + L-valine => H2O + NADP+ + N-hydroxy-L-valine_c | cytosol | - | - | -
CYP79D1 | NADPH + oxygen + N-hydroxy-L-valine_c => H2O + NADP+ + N-dihydroxy-L-valine_c | cytosol | - | - | -
CYP79D1 | H+ + N-dihydroxy-L-valine_c => H2O + CO2 + E-2-methylpropanal-oxime | cytosol | - | - | -
2-methylpropanal-oxime cis-trans isomerase | E-2-methylpropanal-oxime => Z-2-methylpropanal-oxime | cytosol | - | - | -
RXN-5081 | Z-2-methylpropanal-oxime => H2O + isobutyronitrile | cytosol | - | - | -
RXN-5082 | NADPH + oxygen + isobutyronitrile => H2O + NADP+ + 2-hydroxy-2-methylpropanenitrile | cytosol | - | - | -